A KEGG organism pathway
Organism: Hydrogenovibrio marinus (Prokaryotes > Bacteria > other Gammaproteobacteria > Hydrogenovibrio)
Genes are placed on KEGG's reference pathway by orthology. The organism may not use every step.

[Reaction sequence 1 (genes listed for only part of it)]
Step 1: Sulfate => Adenylyl sulfate. ATP + Sulfate <=> Diphosphate + Adenylyl sulfate (R00529, EC 2.7.7.4). Catalysed by sulfate adenylyltransferase subunit 1: cysN (HVMH_0816); sulfate adenylyltransferase subunit 2: cysD (HVMH_0815).
Step 2: Adenylyl sulfate => 3'-Phosphoadenylyl sulfate. Reaction R00509. No gene is listed for this step.
Step 3: 3'-Phosphoadenylyl sulfate => Sulfite. Thioredoxin + 3'-Phosphoadenylyl sulfate <=> Thioredoxin disulfide + Sulfite + Adenosine 3',5'-bisphosphate (R02021, EC 1.8.4.8). Catalysed by phosphoadenosine phosphosulfate reductase: cysH (HVMH_0818).
Step 4: Sulfite => Hydrogen sulfide. Hydrogen sulfide + 3 NADP+ + 3 H2O <=> Sulfite + 3 NADPH + 3 H+ (R00858, EC 1.8.1.2). Catalysed by sulfite reductase (NADPH) flavoprotein alpha-component: cysJ (HVMH_0812), HVMH_2013; sulfite reductase (NADPH) hemoprotein beta-component: cysI (HVMH_0813).

[Further reactions]
- Thiosulfate => Tetrathionate. 2 Thiosulfate + 2 Ferricytochrome c <=> Tetrathionate + 2 Ferrocytochrome c (R00029, EC 1.8.2.2). Catalysed by thiosulfate dehydrogenase: HVMH_0220.
- Thiosulfate => Sulfate. Thiosulfate + 5 H2O + 8 Ferricytochrome c <=> 2 Sulfate + 8 Ferrocytochrome c + 10 H+ (R10151). Catalysed by L-cysteine S-thiosulfotransferase: soxA (HVMH_0739); L-cysteine S-thiosulfotransferase: HVMH_0742; S-sulfosulfanyl-L-cysteine sulfohydrolase: soxB_1 (HVMH_0780), soxB_2 (HVMH_1723); sulfane dehydrogenase subunit SoxC: soxC (HVMH_0150); sulfur-oxidizing protein SoxY: soxY (HVMH_0741); sulfur-oxidizing protein SoxZ: HVMH_0740; S-disulfanyl-L-cysteine oxidoreductase SoxD: HVMH_0149.
- Hydrogen sulfide => Sulfur. Hydrogen sulfide + 2 Ferricytochrome c <=> Sulfur + 2 Ferrocytochrome c + 2 H+ (R09499, EC 1.8.2.3). Catalysed by sulfide dehydrogenase [flavocytochrome c] flavoprotein chain: fccB-2 (HVMH_0551); cytochrome subunit of sulfide dehydrogenase: HVMH_0552.

This pathway is Sulfur cycle - Hydrogenovibrio marinus.
KEGG pathway hmar01320
Class: Pathway map

[Modules complete in this genome]
- Sulfur oxidation, SOX system, thiosulfate => sulfate (M00595)
- Sulfide oxidation, sulfide => sulfur (M00985)
